# Cardiolipin Biosynthesis CL(8:0/15:0/19:0/i-24:0) (SMP0310896)

Organism: Mus musculus
Category: Metabolite Pathway / Metabolic

## Summary
Cardiolipin (CL) is an important component of the inner mitochondrial membrane where it constitutes about 20% of the total lipid composition. It is essential for the optimal function of numerous enzymes that are involved in mitochondrial energy metabolism (Wikipedia). Cardiolipin biosynthesis occurs mainly in the mitochondria, but there also exists an alternative synthesis route for CDP-diacylglycerol that takes place in the endoplasmic reticulum. This second route may supplement this pathway. All membrane-localized enzymes are coloured dark green in the image. First, dihydroxyacetone phosphate (or glycerone phosphate) from glycolysis is used by the cytosolic enzyme glycerol-3-phosphate dehydrogenase [NAD(+)] to synthesize sn-glycerol 3-phosphate. Second, the mitochondrial outer membrane enzyme glycerol-3-phosphate acyltransferase esterifies an acyl-group to the sn-1 position of sn-glycerol 3-phosphate to form 1-acyl-sn-glycerol 3-phosphate (lysophosphatidic acid or LPA). Third, the enzyme 1-acyl-sn-glycerol-3-phosphate acyltransferase converts LPA into phosphatidic acid (PA or 1,2-diacyl-sn-glycerol 3-phosphate) by esterifying an acyl-group to the sn-2 position of the glycerol backbone. PA is then transferred to the inner mitochondrial membrane to continue cardiolipin synthesis. Fourth, magnesium-dependent phosphatidate cytidylyltransferase catalyzes the conversion of PA into CDP-diacylglycerol. Fifth, CDP-diacylglycerol--glycerol-3-phosphate 3-phosphatidyltransferase synthesizes phosphatidylglycerophosphate (PGP). Sixth, phosphatidylglycerophosphatase and protein-tyrosine phosphatase dephosphorylates PGP to form phosphatidylglycerol (PG). Last, cardiolipin synthase catalyzes the synthesis of cardiolipin by transferring a phosphatidyl group from a second CDP-diacylglycerol to PG. It requires a divalent metal cation cofactor.

## References
PMID 3027100, PMID 3755721, PMID 3015943, PMID 1721057, PMID 16682971, PMID 16141072